KBase model GCF_000523235.1: Pentose and glucuronate interconversions
Organism: Nocardia nova SH22a
3 reactions and 5 genes.
The model file names no subsystems; reactions are grouped by the subsystem or pathway that their identifiers have in BiGG, VMH, KEGG or MetaCyc, so a group may be only a fragment of its pathway.

1. ATP:D-xylulose 5-phosphotransferase, EC 2.7.1.17
   ATP + D-Lyxulose ⇌ ADP + H+ + D-Xylulose5-phosphate  (cytosol)
   Genes: NONO_RS09150

2. UTP:alpha-D-glucose-1-phosphate uridylyltransferase, EC 2.7.7.9
   UTP + Glucose-1-phosphate ⇌ PPi + UDP-glucose  (cytosol)
   Genes: NONO_RS11800 and NONO_RS34490 and NONO_RS33315

3. L-Arabitol:NADP+ 1-oxidoreductase, EC 1.1.1.21
   NADP + L-Lyxitol ⇌ NADPH + H+ + L-Arabinose  (cytosol)
   Genes: NONO_RS03650

Genes: NONO_RS09150, NONO_RS11800, NONO_RS34490, NONO_RS33315, NONO_RS03650